Pathway: Biosynthesis of cofactors - Dickeya lacustris (part 2 of 2)
KEGG pathway dlc01240
Organism: Dickeya lacustris (Prokaryotes > Bacteria > Enterobacteria > Dickeya)
Genes are placed on KEGG's reference pathway by orthology. The organism may not use every step.

## Pyrimidine ribonucleotide biosynthesis, UMP => UDP/UTP,CDP/CTP (module M00052, complete in this genome)
3. UTP => CTP. ATP + UTP + Ammonia <=> ADP + Orthophosphate + CTP (R00571, EC 6.3.4.2). Catalysed by CTP synthase: pyrG (O1Q98_15595). Alternatively: ATP + UTP + L-Glutamine + H2O <=> ADP + Orthophosphate + CTP + L-Glutamate (R00573, EC 6.3.4.2). Catalysed by CTP synthase: pyrG.
4. CTP <=> CDP. ATP + CDP <=> ADP + CTP (R00570, EC 2.7.4.6). Catalysed by nucleoside-diphosphate kinase: ndk.

## NAD biosynthesis, aspartate => quinolinate => NAD (module M00115, complete in this genome)
1. L-Aspartate => Iminoaspartate. L-Aspartate + Oxygen <=> Iminoaspartate + Hydrogen peroxide (R00481, EC 1.4.3.16). Catalysed by L-aspartate oxidase: nadB (O1Q98_06735).
2. Iminoaspartate => Quinolinate. Quinolinate + 2 H2O + Orthophosphate <=> Iminoaspartate + Glycerone phosphate (R04292, EC 2.5.1.72). Catalysed by quinolinate synthase: nadA (O1Q98_18110).
3. Quinolinate => Nicotinate D-ribonucleotide. Nicotinate D-ribonucleotide + Diphosphate + CO2 <=> Quinolinate + 5-Phospho-alpha-D-ribose 1-diphosphate (R03348, EC 2.4.2.19). Catalysed by nicotinate-nucleotide pyrophosphorylase (carboxylating): nadC (O1Q98_14725).
4. Nicotinate D-ribonucleotide => Deamino-NAD+. ATP + Nicotinate D-ribonucleotide <=> Diphosphate + Deamino-NAD+ (R03005, EC 2.7.7.18). Catalysed by nicotinate-nucleotide adenylyltransferase: nadD (O1Q98_17740).
5. Deamino-NAD+ => NAD+. ATP + Deamino-NAD+ + Ammonia <=> AMP + Diphosphate + NAD+ (R00189, EC 6.3.1.5). Catalysed by NAD+ synthase: nadE (O1Q98_03020).

## Pantothenate biosynthesis, valine/L-aspartate => pantothenate (module M00119, complete in this genome)
1. L-Valine <=> 3-Methyl-2-oxobutanoic acid. L-Valine + 2-Oxoglutarate <=> 3-Methyl-2-oxobutanoic acid + L-Glutamate (R01214, EC 2.6.1.42). Catalysed by branched-chain amino acid aminotransferase: ilvE (O1Q98_12715).
2. 3-Methyl-2-oxobutanoic acid => 2-Dehydropantoate. 5,10-Methylenetetrahydrofolate + 3-Methyl-2-oxobutanoic acid + H2O <=> Tetrahydrofolate + 2-Dehydropantoate (R01226, EC 2.1.2.11). Catalysed by 3-methyl-2-oxobutanoate hydroxymethyltransferase: panB (O1Q98_06905).
3. 2-Dehydropantoate => (R)-Pantoate. (R)-Pantoate + NADP+ <=> 2-Dehydropantoate + NADPH + H+ (R02472, EC 1.1.1.169). Catalysed by 2-dehydropantoate 2-reductase: panE (O1Q98_17115).
4. New starting compound: L-Aspartate => beta-Alanine. L-Aspartate <=> beta-Alanine + CO2 (R00489, EC 4.1.1.11). Catalysed by aspartate 1-decarboxylase: panD (O1Q98_06915).
5. (R)-Pantoate + beta-Alanine => Pantothenate. ATP + (R)-Pantoate + beta-Alanine <=> AMP + Diphosphate + Pantothenate (R02473, EC 6.3.2.1). Catalysed by pantoate--beta-alanine ligase: panC (O1Q98_06910).

## Coenzyme A biosynthesis, pantothenate => CoA (module M00120, complete in this genome)
1. Pantothenate => D-4'-Phosphopantothenate. ATP + Pantothenate <=> ADP + D-4'-Phosphopantothenate (R03018, EC 2.7.1.33). Catalysed by type I pantothenate kinase: coaA (O1Q98_10355).
2. D-4'-Phosphopantothenate => (R)-4'-Phosphopantothenoyl-L-cysteine. CTP + D-4'-Phosphopantothenate + L-Cysteine <=> CMP + Diphosphate + (R)-4'-Phosphopantothenoyl-L-cysteine (R04231, EC 6.3.2.5). Catalysed by phosphopantothenoylcysteine decarboxylase / phosphopantothenate---cysteine ligase: coaBC (O1Q98_10675).
3. (R)-4'-Phosphopantothenoyl-L-cysteine => Pantetheine 4'-phosphate. (R)-4'-Phosphopantothenoyl-L-cysteine <=> Pantetheine 4'-phosphate + CO2 (R03269, EC 4.1.1.36). Catalysed by phosphopantothenoylcysteine decarboxylase / phosphopantothenate---cysteine ligase: coaBC.
4. Pantetheine 4'-phosphate => Dephospho-CoA. ATP + Pantetheine 4'-phosphate <=> Diphosphate + Dephospho-CoA (R03035, EC 2.7.7.3). Catalysed by pantetheine-phosphate adenylyltransferase: coaD (O1Q98_10645).
5. Dephospho-CoA => CoA. ATP + Dephospho-CoA <=> ADP + CoA (R00130, EC 2.7.1.24). Catalysed by dephospho-CoA kinase: coaE (O1Q98_14705).

## Biotin biosynthesis, pimeloyl-ACP/CoA => biotin (module M00123, complete in this genome)
1. Pimeloyl-[acyl-carrier protein] => 8-Amino-7-oxononanoate. Pimeloyl-[acyl-carrier protein] + L-Alanine <=> 8-Amino-7-oxononanoate + Acyl-carrier protein + CO2 (R10124, EC 2.3.1.47). Catalysed by 8-amino-7-oxononanoate synthase: bioF (O1Q98_19695).
2. New starting compound: Pimeloyl-CoA => 8-Amino-7-oxononanoate. Pimeloyl-CoA + L-Alanine <=> 8-Amino-7-oxononanoate + CoA + CO2 (R03210, EC 2.3.1.47). Catalysed by 8-amino-7-oxononanoate synthase: bioF.
3. 8-Amino-7-oxononanoate => 7,8-Diaminononanoate. S-Adenosyl-L-methionine + 8-Amino-7-oxononanoate <=> S-Adenosyl-4-methylthio-2-oxobutanoate + 7,8-Diaminononanoate (R03231, EC 2.6.1.62). Catalysed by adenosylmethionine---8-amino-7-oxononanoate aminotransferase: bioA (O1Q98_19685).
4. 7,8-Diaminononanoate => Dethiobiotin. ATP + 7,8-Diaminononanoate + CO2 <=> ADP + Orthophosphate + Dethiobiotin (R03182, EC 6.3.3.3). Catalysed by dethiobiotin synthetase: bioD (O1Q98_01815), bioD (O1Q98_19705).
5. Dethiobiotin => Biotin. Dethiobiotin + Sulfur donor + 2 S-Adenosyl-L-methionine + 2 e- + 2 H+ <=> Biotin + 2 L-Methionine + 2 5'-Deoxyadenosine (R01078, EC 2.8.1.6). Catalysed by biotin synthase: bioB (O1Q98_19690).

## Molybdenum cofactor biosynthesis, GTP => molybdenum cofactor (module M00880, complete in this genome)
1. GTP => (8S)-3',8-Cyclo-7,8-dihydroguanosine 5'-triphosphate. GTP + S-Adenosyl-L-methionine + Reduced acceptor <=> (8S)-3',8-Cyclo-7,8-dihydroguanosine 5'-triphosphate + 5'-Deoxyadenosine + L-Methionine + Acceptor (R09394, EC 4.1.99.22). Catalysed by GTP 3',8-cyclase: moaA (O1Q98_00025).
2. (8S)-3',8-Cyclo-7,8-dihydroguanosine 5'-triphosphate => Precursor Z. (8S)-3',8-Cyclo-7,8-dihydroguanosine 5'-triphosphate + H2O <=> Precursor Z + Diphosphate (R11372, EC 4.6.1.17). Catalysed by cyclic pyranopterin monophosphate synthase: moaC (O1Q98_00035).
3. Precursor Z => Molybdopterin. Precursor Z + 2 Thiocarboxy-[sulfur-carrier protein] <=> Molybdopterin + 2 Sulfur-carrier protein (R09395, EC 2.8.1.12). Catalysed by molybdopterin synthase catalytic subunit: moaE (O1Q98_00045).
4. Molybdopterin => Adenylated molybdopterin. ATP + Molybdopterin <=> Diphosphate + Adenylated molybdopterin (R09726, EC 2.7.7.75). Catalysed by molybdopterin adenylyltransferase: moaB (O1Q98_00030); molybdopterin adenylyltransferase: mog (O1Q98_14335).
5. Adenylated molybdopterin => Molybdoenzyme molybdenum cofactor. Adenylated molybdopterin + Molybdate <=> Molybdoenzyme molybdenum cofactor + AMP + H2O (R09735, EC 2.10.1.1). Catalysed by molybdopterin molybdotransferase: moeA (O1Q98_19605).

## Adenine ribonucleotide biosynthesis, IMP => ADP,ATP (module M00049, complete in this genome)
1. IMP => N6-(1,2-Dicarboxyethyl)-AMP. GTP + IMP + L-Aspartate <=> GDP + Orthophosphate + N6-(1,2-Dicarboxyethyl)-AMP (R01135, EC 6.3.4.4). Catalysed by adenylosuccinate synthase: O1Q98_14135.
2. N6-(1,2-Dicarboxyethyl)-AMP => AMP. N6-(1,2-Dicarboxyethyl)-AMP <=> Fumarate + AMP (R01083, EC 4.3.2.2). Catalysed by adenylosuccinate lyase: purB (O1Q98_03130).
3. AMP => ADP. ATP + AMP <=> 2 ADP (R00127, EC 2.7.4.3). Catalysed by adenylate kinase: adk (O1Q98_17345).
4. ADP => ATP. ATP + NDP <=> ADP + Nucleoside triphosphate (R00331, EC 2.7.4.6). Catalysed by nucleoside-diphosphate kinase: ndk.

## Lipoic acid biosynthesis, plants and bacteria, octanoyl-ACP => dihydrolipoyl-E2/H (module M00881, complete in this genome)
1. Octanoyl-[acp] => [Lipoyl-carrier protein E2]-N6-octanoyl-L-lysine. Octanoyl-[acp] + Lipoyl-carrier protein E2 <=> [Lipoyl-carrier protein E2]-N6-octanoyl-L-lysine + Acyl-carrier protein (R12427, EC 2.3.1.181). Catalysed by lipoyl(octanoyl) transferase: lipB (O1Q98_17700).
2. [Lipoyl-carrier protein E2]-N6-octanoyl-L-lysine => Enzyme N6-(dihydrolipoyl)lysine. [Lipoyl-carrier protein E2]-N6-octanoyl-L-lysine + [Fe-S] cluster scaffold protein carrying a [4Fe-4S]2+ cluster + 2 S-Adenosyl-L-methionine + 2 Reduced [2Fe-2S] ferredoxin + 8 H+ <=> Enzyme N6-(dihydrolipoyl)lysine + [Fe-S] cluster scaffold protein + 2 Hydrogen sulfide + 4 Fe2+ + 2 L-Methionine + 2 5'-Deoxyadenosine + 2 Oxidized [2Fe-2S] ferredoxin (R12423, EC 2.8.1.8). Catalysed by lipoyl synthase: lipA (O1Q98_17695).
3. From the substrate of step 1: Octanoyl-[acp] => [Glycine cleavage system H]-N6-octanoyl-L-lysine. Octanoyl-[acp] + Glycine cleavage system H <=> [Glycine cleavage system H]-N6-octanoyl-L-lysine + Acyl-carrier protein (R12428, EC 2.3.1.181). Catalysed by lipoyl(octanoyl) transferase: lipB.
4. [Glycine cleavage system H]-N6-octanoyl-L-lysine => Dihydrolipoylprotein. [Glycine cleavage system H]-N6-octanoyl-L-lysine + [Fe-S] cluster scaffold protein carrying a [4Fe-4S]2+ cluster + 2 S-Adenosyl-L-methionine + 2 Reduced [2Fe-2S] ferredoxin + 8 H+ <=> Dihydrolipoylprotein + [Fe-S] cluster scaffold protein + 2 Hydrogen sulfide + 4 Fe2+ + 2 L-Methionine + 2 5'-Deoxyadenosine + 2 Oxidized [2Fe-2S] ferredoxin (R12424, EC 2.8.1.8). Catalysed by lipoyl synthase: lipA.

## Glutathione biosynthesis, glutamate => glutathione (module M00118, complete in this genome)
1. L-Glutamate => gamma-L-Glutamyl-L-cysteine. ATP + L-Glutamate + L-Cysteine <=> ADP + Orthophosphate + gamma-L-Glutamyl-L-cysteine (R00894, EC 6.3.2.2). Catalysed by glutamate---cysteine ligase: gshA (O1Q98_07150).
2. gamma-L-Glutamyl-L-cysteine => Glutathione. ATP + gamma-L-Glutamyl-L-cysteine + Glycine <=> ADP + Orthophosphate + Glutathione (R00497, EC 6.3.2.3). Catalysed by glutathione synthase: gshB (O1Q98_14160).

## Riboflavin biosynthesis, plants and bacteria, GTP => riboflavin/FMN/FAD (module M00125, partly present)
1. GTP => 2,5-Diamino-6-(5-phospho-D-ribosylamino)pyrimidin-4(3H)-one. GTP + 4 H2O <=> Formate + 2,5-Diamino-6-(5-phospho-D-ribosylamino)pyrimidin-4(3H)-one + 2 Orthophosphate (R00425, EC 3.5.4.25). Catalysed by GTP cyclohydrolase II: ribA (O1Q98_03830).
2. 2,5-Diamino-6-(5-phospho-D-ribosylamino)pyrimidin-4(3H)-one => 5-Amino-6-(5'-phosphoribosylamino)uracil. 2,5-Diamino-6-(5-phospho-D-ribosylamino)pyrimidin-4(3H)-one + H2O <=> 5-Amino-6-(5'-phosphoribosylamino)uracil + Ammonia (R03459, EC 3.5.4.26). Catalysed by diaminohydroxyphosphoribosylaminopyrimidine deaminase / 5-amino-6-(5-phosphoribosylamino)uracil reductase: ribD (O1Q98_17065).
3. 5-Amino-6-(5'-phosphoribosylamino)uracil => 5-Amino-6-(5'-phospho-D-ribitylamino)uracil. 5-Amino-6-(5'-phospho-D-ribitylamino)uracil + NADP+ <=> 5-Amino-6-(5'-phosphoribosylamino)uracil + NADPH + H+ (R03458, EC 1.1.1.193). Catalysed by diaminohydroxyphosphoribosylaminopyrimidine deaminase / 5-amino-6-(5-phosphoribosylamino)uracil reductase: ribD.
4. 5-Amino-6-(5'-phospho-D-ribitylamino)uracil => 5-Amino-6-(1-D-ribitylamino)uracil. 5-Amino-6-(5'-phospho-D-ribitylamino)uracil + H2O <=> 5-Amino-6-(1-D-ribitylamino)uracil + Orthophosphate (R07280, EC 3.1.3.104). Catalysed by FMN hydrolase / 5-amino-6-(5-phospho-D-ribitylamino)uracil phosphatase: yigB (O1Q98_12975).
5. New starting compound: D-Ribulose 5-phosphate => L-3,4-Dihydroxybutan-2-one 4-phosphate. D-Ribulose 5-phosphate <=> L-3,4-Dihydroxybutan-2-one 4-phosphate + Formate (R07281, EC 4.1.99.12). Catalysed by 3,4-dihydroxy 2-butanone 4-phosphate synthase: ribB (O1Q98_07530).
6. 5-Amino-6-(1-D-ribitylamino)uracil + L-3,4-Dihydroxybutan-2-one 4-phosphate => 6,7-Dimethyl-8-(D-ribityl)lumazine. 5-Amino-6-(1-D-ribitylamino)uracil + L-3,4-Dihydroxybutan-2-one 4-phosphate <=> 6,7-Dimethyl-8-(D-ribityl)lumazine + 2 H2O + Orthophosphate (R04457, EC 2.5.1.78). Catalysed by 6,7-dimethyl-8-ribityllumazine synthase: ribE (O1Q98_17070).
7. 6,7-Dimethyl-8-(D-ribityl)lumazine => Riboflavin. Reaction R00066. No gene is listed for this step.
8. Riboflavin => FMN. ATP + Riboflavin <=> ADP + FMN (R00549, EC 2.7.1.26). Catalysed by riboflavin kinase / FMN adenylyltransferase: ribF (O1Q98_14375).
9. FMN => FAD. ATP + FMN <=> Diphosphate + FAD (R00161, EC 2.7.7.2). Catalysed by riboflavin kinase / FMN adenylyltransferase: ribF.

## Pyridoxal phosphate biosynthesis, erythrose-4P => pyridoxal-P (module M00124, partly present)
1. D-Erythrose 4-phosphate <=> 4-Phospho-D-erythronate. D-Erythrose 4-phosphate + NAD+ + H2O <=> 4-Phospho-D-erythronate + NADH + H+ (R01825, EC 1.2.1.72). Catalysed by D-erythrose 4-phosphate dehydrogenase: epd (O1Q98_14205).
2. 4-Phospho-D-erythronate <=> 2-Oxo-3-hydroxy-4-phosphobutanoate. 4-Phospho-D-erythronate + NAD+ <=> 2-Oxo-3-hydroxy-4-phosphobutanoate + NADH + H+ (R04210, EC 1.1.1.290). Catalysed by erythronate-4-phosphate dehydrogenase: pdxB (O1Q98_05585).
3. 2-Oxo-3-hydroxy-4-phosphobutanoate <=> O-Phospho-4-hydroxy-L-threonine. O-Phospho-4-hydroxy-L-threonine + 2-Oxoglutarate <=> 2-Oxo-3-hydroxy-4-phosphobutanoate + L-Glutamate (R05085, EC 2.6.1.52). Catalysed by phosphoserine aminotransferase: serC (O1Q98_00775).
4. O-Phospho-4-hydroxy-L-threonine => 2-Amino-3-oxo-4-phosphonooxybutyrate. Reaction R05681. No gene is listed for this step.
5. 2-Amino-3-oxo-4-phosphonooxybutyrate => 3-Amino-2-oxopropyl phosphate. Reaction R07406. No gene is listed for this step.
6. 3-Amino-2-oxopropyl phosphate => Pyridoxine phosphate. 3-Amino-2-oxopropyl phosphate + 1-Deoxy-D-xylulose 5-phosphate <=> Pyridoxine phosphate + Orthophosphate + 2 H2O (R05838, EC 2.6.99.2). Catalysed by pyridoxine 5-phosphate synthase: pdxJ (O1Q98_06685).
7. Pyridoxine phosphate => Pyridoxal phosphate. Pyridoxine phosphate + Oxygen <=> Hydrogen peroxide + Pyridoxal phosphate (R00278, EC 1.4.3.5). Catalysed by pyridoxamine 5'-phosphate oxidase: pdxH (O1Q98_03860).

## C1-unit interconversion, prokaryotes (module M00140, partly present)
1. Tetrahydrofolate => 5,10-Methylenetetrahydrofolate. 5,10-Methylenetetrahydrofolate + Glycine + H2O <=> Tetrahydrofolate + L-Serine (R00945, EC 2.1.2.1). Catalysed by glycine hydroxymethyltransferase: O1Q98_06575.
2. 5,10-Methylenetetrahydrofolate <=> 5,10-Methenyltetrahydrofolate. 5,10-Methylenetetrahydrofolate + NADP+ <=> 5,10-Methenyltetrahydrofolate + NADPH (R01220, EC 1.5.1.5). Catalysed by methylenetetrahydrofolate dehydrogenase (NADP+) / methenyltetrahydrofolate cyclohydrolase: folD (O1Q98_06300).
3. 5,10-Methenyltetrahydrofolate <=> 10-Formyltetrahydrofolate. 5,10-Methenyltetrahydrofolate + H2O <=> 10-Formyltetrahydrofolate + H+ (R01655, EC 3.5.4.9). Catalysed by methylenetetrahydrofolate dehydrogenase (NADP+) / methenyltetrahydrofolate cyclohydrolase: folD.
4. 10-Formyltetrahydrofolate => Tetrahydrofolate. Reaction R00943. No gene is listed for this step.

## Further reactions
- Cob(II)yrinate a,c diamide => Adenosyl cobyrinate a,c diamide. 2 ATP + 2 Cob(II)yrinate a,c diamide + [Reduced NADPH---hemoprotein reductase] <=> 2 Triphosphate + 2 Adenosyl cobyrinate a,c diamide + [Oxidized NADPH---hemoprotein reductase] (R12184, EC 2.5.1.17). Catalysed by cob(I)alamin adenosyltransferase: cobO (O1Q98_01970).
- Coproporphyrin III => Fe-coproporphyrin III. Fe-coproporphyrin III + 2 H+ <=> Coproporphyrin III + Fe2+ (R11329, EC 4.99.1.9). Catalysed by protoporphyrin/coproporphyrin ferrochelatase: hemH.
- D-Fructose 6-phosphate => D-Mannose 6-phosphate. D-Mannose 6-phosphate <=> D-Fructose 6-phosphate (R00772, EC 5.3.1.8). Catalysed by mannose-6-phosphate isomerase: manA (O1Q98_01840).
- D-Glucose 1-phosphate => UDP-glucose. UTP + D-Glucose 1-phosphate <=> Diphosphate + UDP-glucose (R00289, EC 2.7.7.9). Catalysed by UTP--glucose-1-phosphate uridylyltransferase: galU (O1Q98_02120), O1Q98_18570.
- UDP-glucose => UDP-glucuronate. UDP-glucose + H2O + 2 NAD+ <=> UDP-glucuronate + 2 NADH + 2 H+ (R00286, EC 1.1.1.22). Catalysed by UDPglucose 6-dehydrogenase: O1Q98_18565.
- 8-Amino-7-(carboxyamino)nonanoate => Dethiobiotin. 8-Amino-7-(carboxyamino)nonanoate + ATP <=> Dethiobiotin + ADP + Orthophosphate (R12934, EC 6.3.3.3). Catalysed by dethiobiotin synthetase: bioD.
- Chorismate => 4-Amino-4-deoxychorismate. Chorismate + L-Glutamine <=> 4-Amino-4-deoxychorismate + L-Glutamate (R01716, EC 2.6.1.85). Catalysed by para-aminobenzoate synthetase component II: O1Q98_13400; para-aminobenzoate synthetase component I: pabB (O1Q98_02895).
- 4-Amino-4-deoxychorismate => 4-Aminobenzoate. 4-Amino-4-deoxychorismate <=> 4-Aminobenzoate + Pyruvate (R05553, EC 4.1.3.38). Catalysed by 4-amino-4-deoxychorismate lyase: pabC (O1Q98_04310).
- Phylloquinone => Phylloquinol. Phylloquinone + NADH + H+ <=> Phylloquinol + NAD+ (R03816, EC 1.6.5.2). Catalysed by NAD(P)H dehydrogenase (quinone): O1Q98_19585; NAD(P)H dehydrogenase (quinone): O1Q98_01655.
- Heme => Heme O. Heme + H2O + trans,trans-Farnesyl diphosphate <=> Heme O + Diphosphate (R07411, EC 2.5.1.141). Catalysed by heme o synthase: cyoE (O1Q98_17130).
- GTP => 7,8-Dihydroneopterin 3'-triphosphate. GTP + H2O <=> 7,8-Dihydroneopterin 3'-triphosphate + Formate (R00424, EC 3.5.4.16). Catalysed by GTP cyclohydrolase IA: folE.
- 7,8-Dihydroneopterin 3'-triphosphate => 6-Pyruvoyltetrahydropterin. 7,8-Dihydroneopterin 3'-triphosphate <=> 6-Pyruvoyltetrahydropterin + Triphosphate (R04286, EC 4.2.3.12). Catalysed by 6-pyruvoyltetrahydropterin/6-carboxytetrahydropterin synthase: queD (O1Q98_15625).
- 4-Methyl-5-(2-phosphooxyethyl)thiazole + 4-Amino-5-hydroxymethyl-2-methylpyrimidine diphosphate => Thiamin monophosphate. 4-Amino-5-hydroxymethyl-2-methylpyrimidine diphosphate + 4-Methyl-5-(2-phosphooxyethyl)thiazole <=> Diphosphate + Thiamin monophosphate (R03223, EC 2.5.1.3). Catalysed by thiamine-phosphate pyrophosphorylase: thiE.
- Menaquinone => Menaquinol. Menaquinone + H+ + NADH <=> Menaquinol + NAD+ (R02964, EC 1.6.5.2). Catalysed by NAD(P)H dehydrogenase (quinone): O1Q98_19585; NAD(P)H dehydrogenase (quinone): O1Q98_01655.
- NAD+ => NADP+. ATP + NAD+ <=> ADP + NADP+ (R00104, EC 2.7.1.23). Catalysed by NAD+ kinase: nadK (O1Q98_07670).
- Dihydrofolate <=> Folate. Dihydrofolate + NAD+ <=> Folate + NADH + H+ (R02235, EC 1.5.1.3). Catalysed by dihydrofolate reductase: folA.
- Folate => Tetrahydrofolate. Tetrahydrofolate + 2 NAD+ <=> Folate + 2 NADH + 2 H+ (R00937, EC 1.5.1.3). Catalysed by dihydrofolate reductase: folA.
- Tetrahydrofolate <=> THF-L-glutamate. ATP + Tetrahydrofolate + L-Glutamate <=> ADP + Orthophosphate + THF-L-glutamate (R00942, EC 6.3.2.17). Catalysed by dihydrofolate synthase / folylpolyglutamate synthase: folC.
- Folate => Tetrahydrofolate. Tetrahydrofolate + 2 NADP+ <=> Folate + 2 NADPH + 2 H+ (R00940, EC 1.5.1.3). Catalysed by dihydrofolate reductase: folA.
- Dihydrofolate <=> Folate. Dihydrofolate + NADP+ <=> Folate + NADPH + H+ (R02236, EC 1.5.1.3). Catalysed by dihydrofolate reductase: folA.
- 4-Amino-5-hydroxymethyl-2-methylpyrimidine => 4-Amino-2-methyl-5-(phosphooxymethyl)pyrimidine. ATP + 4-Amino-5-hydroxymethyl-2-methylpyrimidine <=> ADP + 4-Amino-2-methyl-5-(phosphooxymethyl)pyrimidine (R03471, EC 2.7.1.49). Catalysed by hydroxymethylpyrimidine/phosphomethylpyrimidine kinase: thiD.
- Enzyme N6-(dihydrolipoyl)lysine <=> Enzyme N6-(lipoyl)lysine. Enzyme N6-(dihydrolipoyl)lysine + NAD+ <=> Enzyme N6-(lipoyl)lysine + NADH + H+ (R07618, EC 1.8.1.4). Catalysed by dihydrolipoyl dehydrogenase: lpdA (O1Q98_14765).
- Pyridoxal <=> Pyridoxal phosphate. ATP + Pyridoxal <=> ADP + Pyridoxal phosphate (R00174, EC 2.7.1.35). Catalysed by pyridoxine kinase: pdxY (O1Q98_03850).
- L-Methionine => S-Adenosyl-L-methionine. Orthophosphate + Diphosphate + S-Adenosyl-L-methionine <=> ATP + L-Methionine + H2O (R00177, EC 2.5.1.6). Catalysed by S-adenosylmethionine synthetase: metK (O1Q98_14180).
- Nicotinamide => Nicotinate. Nicotinamide + H2O <=> Nicotinate + Ammonia (R01268, EC 3.5.1.19). Catalysed by nicotinamidase/pyrazinamidase: pncA (O1Q98_02185).
- Nicotinate => Nicotinate D-ribonucleotide. Nicotinate D-ribonucleotide + Diphosphate + ADP + Orthophosphate <=> Nicotinate + 5-Phospho-alpha-D-ribose 1-diphosphate + ATP + H2O + H+ (R01724, EC 6.3.4.21). Catalysed by nicotinate phosphoribosyltransferase: pncB (O1Q98_04110).
- Cob(I)alamin => Cobamide coenzyme. ATP + Cob(I)alamin <=> Triphosphate + Cobamide coenzyme (R01492, EC 2.5.1.17). Catalysed by cob(I)alamin adenosyltransferase: cobO.
- Pyridoxine <=> Pyridoxine phosphate. ATP + Pyridoxine <=> ADP + Pyridoxine phosphate (R01909, EC 2.7.1.35). Catalysed by pyridoxine kinase: pdxY.
- 3-(4-Hydroxyphenyl)pyruvate => Homogentisate. 3-(4-Hydroxyphenyl)pyruvate + Oxygen <=> Homogentisate + CO2 (R02521, EC 1.13.11.27). Catalysed by 4-hydroxyphenylpyruvate dioxygenase: hppD (O1Q98_11795).
- L-Cysteine => [Enzyme]-S-sulfanylcysteine. [Enzyme]-cysteine + L-Cysteine <=> [Enzyme]-S-sulfanylcysteine + L-Alanine (R07460, EC 2.8.1.7). Catalysed by cysteine desulfurase: O1Q98_06520.
- 7,8-Dihydrobiopterin => Tetrahydrobiopterin. Tetrahydrobiopterin + NADP+ <=> 7,8-Dihydrobiopterin + NADPH + H+ (R11765, EC 1.5.1.3). Catalysed by dihydrofolate reductase: folA.
- THF-polyglutamate <=> THF-polyglutamate. ATP + THF-polyglutamate(n) + L-Glutamate <=> ADP + Orthophosphate + THF-polyglutamate(n+1) (R04241, EC 6.3.2.17). Catalysed by dihydrofolate synthase / folylpolyglutamate synthase: folC.

## Other genes on the map
- O1Q98_08395: SCP2 domain-containing protein [K24843]

## Modules complete in this genome
- Tetrahydrofolate biosynthesis, GTP => THF (M00126)
- Thiamine biosynthesis, prokaryotes, AIR (+ DXP/tyrosine) => TMP/TPP (M00127)
- Adenine ribonucleotide biosynthesis, IMP => ADP,ATP (M00049)
- De novo pyrimidine biosynthesis, glutamine (+ PRPP) => UMP (M00051)
- Pyrimidine ribonucleotide biosynthesis, UMP => UDP/UTP,CDP/CTP (M00052)
- NAD biosynthesis, aspartate => quinolinate => NAD (M00115)
- Menaquinone biosynthesis, chorismate (+ polyprenyl-PP) => menaquinol (M00116)
- Ubiquinone biosynthesis, prokaryotes, chorismate (+ polyprenyl-PP) => ubiquinol (M00117)
- Glutathione biosynthesis, glutamate => glutathione (M00118)
- Pantothenate biosynthesis, valine/L-aspartate => pantothenate (M00119)
- Coenzyme A biosynthesis, pantothenate => CoA (M00120)
- Heme biosynthesis, plants and bacteria, glutamate => heme (M00121)
- Biotin biosynthesis, pimeloyl-ACP/CoA => biotin (M00123)
- Pimeloyl-ACP biosynthesis, BioC-BioH pathway, malonyl-ACP => pimeloyl-ACP (M00572)
- Siroheme biosynthesis, glutamyl-tRNA => siroheme (M00846)
- Lipoic acid biosynthesis, plants and bacteria, octanoyl-ACP => dihydrolipoyl-E2/H (M00881)
- Molybdenum cofactor biosynthesis, GTP => molybdenum cofactor (M00880)
- Ubiquinone biosynthesis, O2-independent, prokaryotes, chorismate (+ polyprenyl-PP) => ubiquinol (M00989)
